Pyruvate metabolism in [Clostridium] sp. 28 12 & CAG:356 (metagenomic species pangenome msp_0757)
Subsystem of Gut microbiome atlas model msp_0757, a genome-scale metabolic model of [Clostridium] sp. 28 12 & CAG:356 (metagenomic species pangenome msp_0757). It holds 8 reactions.
The model file names no subsystems; reactions are grouped by the subsystem or pathway that their identifiers have in BiGG, VMH, KEGG or MetaCyc, so a group may be only a fragment of its pathway.

1. (S)-Lactate:ferricytochrome-c 2-oxidoreductase (rxn00145), EC 1.1.2.3
   2 Cytochrome c3+ + L-Lactate -> Pyruvate + 2 H+ + 2 Cytochrome c2+  (cytosol)

2. Acetyl-CoA:formate C-acetyltransferase (rxn00157), EC 2.3.1.54
   CoA + Pyruvate -> Acetyl-CoA + Formate  (cytosol)

3. (S)-Malate:NADP+ oxidoreductase(oxaloacetate-decarboxylating) (rxn00159), EC 1.1.1.38, 1.1.1.39, 1.1.1.40, 4.1.1.3
   NAD + L-Malate <-> NADH + CO2 + Pyruvate  (cytosol)

4. (S)-Malate:NADP+ oxidoreductase(oxaloacetate-decarboxylating) (rxn00161), EC 1.1.1.38, 1.1.1.39, 1.1.1.40, 4.1.1.3
   NADP + L-Malate <-> NADPH + CO2 + Pyruvate  (cytosol)

5. ATP:pyruvate,orthophosphate phosphotransferase (rxn00151), EC 2.7.9.1
   PPi + AMP + Phosphoenolpyruvate -> ATP + Phosphate + Pyruvate + H+  (cytosol)

6. Oxaloacetate carboxy-lyase (rxn00162), EC 4.1.1.3
   Oxaloacetate + H+ -> CO2 + Pyruvate  (cytosol)

7. S-(2-Hydroxyacyl)glutathione hydrolase (rxn01274), EC 3.1.2.6
   H2O + (R)-S-Lactoylglutathione -> GSH + H+ + D-Lactate  (cytosol)

8. NTP:pyruvate O2-phosphotransferase (rxn01667), EC 2.7.1.40
   Phosphoenolpyruvate + NDP -> Pyruvate + NTP  (cytosol)